Terpenoid backbone biosynthesis in Bacillus cereus BMG1 7
Subsystem of AGORA2 Bacillus cereus BMG1 7, a genome-scale metabolic model of Bacillus cereus BMG1 7, version 2.01. It holds 18 reactions and 21 genes.

1. 1-deoxy-D-xylulose 5-phosphate synthase (DXPS), EC 4.1.3.37
   Glyceraldehyde 3-phosphate + H+ + Pyruvate → CO2 + 1-deoxy-D-xylulose 5-phosphate  (cytosol)
   Genes: 1053196.3.1051.peg

2. 1-deoxy-D-xylulose reductoisomerase, reversible (DXPRIr), EC 1.1.1.267
   1-deoxy-D-xylulose 5-phosphate + H+ + NADPH ⇌ 2-C-methyl-D-erythritol 4-phosphate + NADP+  (cytosol)
   Genes: (IES_RS09635 or IES_RS07215) or (WP_000241795.1 or WP_000790372.1)

3. 2-C-methyl-D-erythritol 4-phosphate cytidylyltransferase (MEPCT), EC 2.7.7.60
   2-C-methyl-D-erythritol 4-phosphate + CTP + H+ → 4-(cytidine 5-diphospho)-2-C-methyl-D-erythritol + Diphosphate  (cytosol)
   Genes: WP_000288282.1 or IES_RS12445

4. 4-(cytidine 5-diphospho)-2-C-methyl-D-erythritol kinase (CDPMEK), EC 2.7.1.148
   4-(cytidine 5-diphospho)-2-C-methyl-D-erythritol + ATP → 2-phospho-4-(cytidine 5-diphospho)-2-C-methyl-D-erythritol + ADP + H+  (cytosol)
   Genes: IES_RS23980

5. 2-C-methyl-D-erythritol 2,4-cyclodiphosphate synthase (MECDPS), EC 4.6.1.12
   2-phospho-4-(cytidine 5-diphospho)-2-C-methyl-D-erythritol → 2-C-methyl-D-erythritol 2,4-cyclodiphosphate + CMP  (cytosol)
   Genes: WP_000488391.1 or IES_RS12440

6. 2C-methyl-D-erythritol 2,4 cyclodiphosphate dehydratase (MECDPDH2), EC 1.17.7.1
   2-C-methyl-D-erythritol 2,4-cyclodiphosphate + NADH → 1-hydroxy-2-methyl-2-(E)-butenyl 4-diphosphate + H2O + NAD+  (cytosol)
   Genes: IES_RS04795

7. 1-hydroxy-2-methyl-2-(E)-butenyl 4-diphosphate reductase (dmpp) (DMPPS), EC 1.17.1.2
   1-hydroxy-2-methyl-2-(E)-butenyl 4-diphosphate + H+ + NADH → Dimethylallyl diphosphate + H2O + NAD+  (cytosol)
   Genes: WP_000706659.1 or IES_RS04750

8. 4-hydroxy-3-methylbut-2-enyl diphosphate reductase (NADP), reversible (DMPPS2r), EC 1.17.1.2
   1-hydroxy-2-methyl-2-(E)-butenyl 4-diphosphate + H+ + NADPH ⇌ Dimethylallyl diphosphate + H2O + NADP+  (cytosol)
   Genes: WP_000706659.1 or IES_RS04750

9. dimethylallyl-diphosphate:leachianone-G 2-dimethylallyltransferase (LCNGDMAT)
   Dimethylallyl diphosphate + Leachianone G ⇌ Diphosphate + Sophoraflavanone G  (cytosol)
   Genes: IES_RS07740

10. dimethylallyl-diphosphate:naringenin 8-dimethylallyltransferase (NGNDMAT)
   Dimethylallyl diphosphate + Naringenin ⇌ Flavaprenin + Diphosphate  (cytosol)
   Genes: WP_000536384.1 or IES_RS01855 or IES_RS23340

11. 1-hydroxy-2-methyl-2-(E)-butenyl 4-diphosphate reductase (ipdp) (IPDPS), EC 1.17.1.2
   1-hydroxy-2-methyl-2-(E)-butenyl 4-diphosphate + H+ + NADH → H2O + Isopentenyl diphosphate + NAD+  (cytosol)
   Genes: IES_RS04750 or WP_000706659.1

12. geranylgeranyltranstransferase (GGTT), EC 2.5.1.81
   2-trans,6-trans,10-trans-geranylgeranyl diphosphate(3-) + Isopentenyl diphosphate → all-trans-Pentaprenyl diphosphate + Diphosphate  (cytosol)
   Genes: (IES_RS18140 or WP_000776086.1) or IES_RS18150

13. trans-pentaprenyltranstransferase (PPTT), EC 2.5.1.90
   Isopentenyl diphosphate + all-trans-Pentaprenyl diphosphate → all-trans-Hexaprenyl diphosphate + Diphosphate  (cytosol)
   Genes: (IES_RS18140 or WP_000776086.1) or IES_RS18150

14. trans-hexaprenyltranstransferase (HEXTT), EC 2.5.1.30
   all-trans-Hexaprenyl diphosphate + Isopentenyl diphosphate → all-trans-Heptaprenyl diphosphate + Diphosphate  (cytosol)
   Genes: (IES_RS18140 or WP_000776086.1) and IES_RS18150

15. all-trans-Heptaprenyltransferase (HETT), EC 2.5.1.90
   all-trans-Heptaprenyl diphosphate + Isopentenyl diphosphate → all-trans-Octaprenyl diphosphate + Diphosphate  (cytosol)

16. prenyl transferase (PREN), EC 2.5.1.30
   Farnesyl diphosphate + 4 Isopentenyl diphosphate → all-trans-Heptaprenyl diphosphate + 4 Diphosphate  (cytosol)

17. isopentenyl-diphosphateNAD(P)+ oxidoreductase (IPDPS2), EC 1.17.1.2
   1-hydroxy-2-methyl-2-(E)-butenyl 4-diphosphate + H+ + NADPH → H2O + Isopentenyl diphosphate + NADP+  (cytosol)
   Genes: IES_RS04750 or WP_000706659.1

18. S-prenyl-L-cysteine:oxygen oxidoreductase (PCYSOR)
   H2O + O2 + Prenyl-L-cysteine → L-cysteine + Hydrogen peroxide + Prenal  (cytosol)
   Genes: WP_001291863.1